One subsystem of AGORA2 Escherichia coli DEC12C, a genome-scale metabolic model of Escherichia coli DEC12C, version 2.01: 6 reactions and 2 genes.

1. 7-alpha-hydroxysteroid dehydrogenase
   Cholate + NAD+ <-> 3alpha,12alpha-Dihydroxy-7-oxo-5beta-cholanate + H+ + NADH  (cytosol)

2. 7-alpha hydroxysteroid dehydrogenase, NAD+ dependent, cholate specific, periplasmatic
   Cholate [periplasm] + NAD+ [cytosol] <-> 3alpha,12alpha-Dihydroxy-7-oxo-5beta-cholanate [periplasm] + H+ [cytosol] + NADH [cytosol]

3. 7-alpha hydroxysteroid dehydrogenase, NAD+ dependent, chenodeoxycholate specific, periplasmatic
   chenodeoxycholate [periplasm] + NAD+ [cytosol] <-> 7-Dehydrochenodeoxycholate [periplasm] + H+ [cytosol] + NADH [cytosol]

4. Glycodeoxycholate hydrolysis by bile salt hydrolase (EC 3.5.1.24), periplasmatic
   Glycodeoxycholic Acid + H2O -> deoxycholic acid + Glycine + H+  (periplasm)

5. rxn03289
   3alpha,7alpha,12alpha,24-Tetrahydroxy-5beta-cholestanoyl-CoA + NAD+ <-> 3alpha,7alpha,12alpha-trihydroxy-24-oxo-5beta-cholestan-26-oyl-CoA(4-) + H+ + NADH  (cytosol)
   Genes: BC87_RS10600 or BC87_RS02710

6. Taurodeoxycholate hydrolysis by bile salt hydrolase (EC 3.5.1.24), periplasmatic
   H2O + Taurodeoxycholic acid -> deoxycholic acid + Taurine  (periplasm)

Subsystem: Bile acid metabolism